De Novo Triacylglycerol Biosynthesis TG(i-20:0/i-20:0/13:0) (SMP0103938, PW104978)

Organism: Mus musculus
Category: Metabolic

Summary:
A triglyceride (TG, triacylglycerol, TAG, or triacylglyceride) is an ester derived from glycerol and three fatty acids. Triglycerides are the main constituents of body fat in humans and other animals, as well as vegetable fat. They are also present in the blood to enable the bidirectional transference of adipose fat and blood glucose from the liver, and are a major component of human skin oils (Wikipedia). De novo biosynthesis of triglycerides is also known as the phosphatidic acid pathway, and it is mainly associated with the liver and adipose tissue. All membrane-localized enzymes are coloured dark green in the image. First, dihydroxyacetone phosphate (or glycerone phosphate) from glycolysis is used by the cytosolic enzyme glycerol-3-phosphate dehydrogenase [NAD(+)] to synthesize sn-glycerol 3-phosphate. Second, the mitochondrial outer membrane enzyme glycerol-3-phosphate acyltransferase esterifies an acyl-group to the sn-1 position of sn-glycerol 3-phosphate to form 1-acyl-sn-glycerol 3-phosphate (lysophosphatidic acid or LPA). The next three steps are localized to the endoplasmic reticulum membrane. The enzyme 1-acyl-sn-glycerol-3-phosphate acyltransferase converts LPA into phosphatidic acid (1,2-diacyl-sn-glycerol 3-phosphate) by esterifying an acyl-group to the sn-2 position of the glycerol backbone. Next, magnesium-dependent phosphatidate phosphatase catalyzes the conversion of phosphatidic acid into diacylglycerol. Last, the enzyme diacylglycerol O-acyltransferase synthesizes triacylglycerol from diacylglycerol and a fatty acyl-CoA.

Reactions and transport:
1. NADH + Dihydroxyacetone phosphate + Hydrogen Ion => NAD + Glycerol 3-phosphate; catalyst: Glycerol-3-phosphate dehydrogenase [NAD(+)], cytoplasmic (Gpd1)
2. Isoeicosanoyl-CoA + Glycerol 3-phosphate => Coenzyme A + LPA(i-20:0/0:0); catalyst: Glycerol-3-phosphate acyltransferase 1, mitochondrial (Gpam)
3. Transport: LPA(i-20:0/0:0) [Mitochondrial Outer Membrane] => LPA(i-20:0/0:0) [Endoplasmic Reticulum Membrane]
4. LPA(i-20:0/0:0) + Isoeicosanoyl-CoA => Coenzyme A + PA(i-20:0/i-20:0); catalyst: 1-acyl-sn-glycerol-3-phosphate acyltransferase beta (Agpat2)
5. Water + PA(i-20:0/i-20:0) => DG(i-20:0/i-20:0/0:0) + Phosphate; catalyst: Phosphatidate phosphatase LPIN1 (Lpin1)
6. DG(i-20:0/i-20:0/0:0) + Tridecanoyl-CoA => TG(i-20:0/i-20:0/13:0) + Coenzyme A; catalyst: Diacylglycerol O-acyltransferase 1 (Dgat1)

Linked pathways:
Glycolysis via Dihydroxyacetone phosphate

Proteins:
Diacylglycerol O-acyltransferase 1 (Dgat1, Q9Z2A7); Glycerol-3-phosphate acyltransferase 1, mitochondrial (Gpam, Q61586); Phosphatidate phosphatase LPIN1 (Lpin1, Q91ZP3); 1-acyl-sn-glycerol-3-phosphate acyltransferase beta (Agpat2, Q8K3K7); Glycerol-3-phosphate dehydrogenase [NAD(+)], cytoplasmic (Gpd1, P13707)

Metabolites:
Coenzyme A; DG(i-20:0/i-20:0/0:0); Dihydroxyacetone phosphate; Glycerol 3-phosphate; Hydrogen Ion; Isoeicosanoyl-CoA; LPA(i-20:0/0:0); NAD; NADH; PA(i-20:0/i-20:0); Phosphate; TG(i-20:0/i-20:0/13:0); Tridecanoyl-CoA; Water